One subsystem of EMBL GEMs Enterobacter hormaechei subsp steigerwaltii DSM 16691, a genome-scale metabolic model of Enterobacter hormaechei subsp steigerwaltii DSM 16691: 74 reactions and 72 genes.
The model file names no subsystems; reactions are grouped by the subsystem or pathway that their identifiers have in BiGG, VMH, KEGG or MetaCyc, so a group may be only a fragment of its pathway.

1. Arsenate reductase, EC 1.20.4.1
   Arsenate + 2 Reduced glutathione -> Arsenite + Oxidized glutathione + H2O  (cytosol)
   Genes: WP_017383503.1

2. Calcium (Ca+2) transport out via proton antiport (periplasm)
   Calcium [cytosol] + H+ [periplasm] -> H+ [cytosol] + Calcium [periplasm]
   Genes: WP_003856672.1

3. Calcium / sodium antiporter (1:1)
   Calcium [cytosol] + Sodium [periplasm] <-> Sodium [cytosol] + Calcium [periplasm]
   Genes: WP_003861852.1

4. Chloride transport out via proton antiport (2:1) (periplasm)
   H+ [cytosol] + 2 Chloride [periplasm] -> 2 Chloride [cytosol] + H+ [periplasm]
   Genes: WP_033486481.1 or WP_069595793.1

5. Cuprous Oxidase (Cu+1), EC 1.16.3
   4 Cu+ + 4 H+ + O2 -> 4 Cu2+ + 2 H2O  (periplasm)
   Genes: WP_069595644.1

6. Copper transport in via permease (no H+)
   Cu2+ [periplasm] -> Cu2+ [cytosol]
   Genes: WP_015571892.1

7. Copper (Cu+2) ABC transporter (periplasm), EC 3.6.3.4
   ATP [cytosol] + Cu2+ [cytosol] + H2O [cytosol] -> ADP [cytosol] + H+ [cytosol] + Phosphate [cytosol] + Cu2+ [periplasm]
   Genes: WP_033488076.1

8. Cyanide sulfurtransferase (periplasmic), EC 2.8.1.1
   Hydrogen cyanide + Thiosulfate -> H+ + Sulfite + Thiocyanate  (periplasm)
   Genes: WP_045338947.1

9. Enterochelin Esterase, EC 3.1.1
   Enterochelin + 3 H2O -> 3 2,3-dihydroxybenzoylserine + 3 H+  (cytosol)
   Genes: WP_032671333.1

10. Glycosyl transferase
   Enterochelin + UDPglucose -> H+ + UDP + Enterobactin monoglycosylated  (cytosol)
   Genes: WP_033486354.1

11. Glycosyl transferase
   UDPglucose + Enterobactin monoglycosylated -> H+ + UDP + Salmochelin-S4  (cytosol)
   Genes: WP_033486354.1

12. FMNH2-dependent monooxygenase, EC 1.14.14.5
   Reduced FMN + Isethionic acid + O2 -> FMN + Glycolaldehyde + H+ + H2O + Sulfite  (cytosol)
   Genes: WP_069595736.1

13. FMNH2-dependent monooxygenase (methanesulfonate), EC 1.14.14.5
   Reduced FMN + Methanesulfonate + O2 -> Formaldehyde + FMN + H+ + H2O + Sulfite  (cytosol)
   Genes: WP_069595736.1

14. FMNH2-dependent monooxygenase (ethanesulfonate)
   Ethanesulfonate + Reduced FMN + O2 -> Acetaldehyde + FMN + H+ + H2O + Sulfite  (cytosol)
   Genes: WP_069595736.1

15. FMNH2-dependent monooxygenase (butanesulfonate), EC 1.14.14.5
   Butanesulfonate + Reduced FMN + O2 -> Butanal + FMN + H+ + H2O + Sulfite  (cytosol)
   Genes: WP_069595736.1

16. FMNH2-dependent monooxygenase (sulfoacetate)
   Reduced FMN + O2 + Sulfoacetate -> FMN + Glyoxylate + H+ + H2O + Sulfite  (cytosol)
   Genes: WP_069595736.1

17. Ferric 2,3-dihydroxybenzoylserine transport via ABC system (periplasm)
   ATP [cytosol] + H2O [cytosol] + Ferric 2,3-dihydroxybenzoylserine [periplasm] -> ADP [cytosol] + Ferric 2,3-dihydroxybenzoylserine [cytosol] + H+ [cytosol] + Phosphate [cytosol]
   Genes: WP_017382515.1 and WP_026094382.1 and WP_032103091.1 and WP_033486426.1

18. Release of Fe(III) from ferric 2,3-dihydroxybenzoylserine
   Ferric 2,3-dihydroxybenzoylserine -> 2,3-dihydroxybenzoylserine + Fe3+  (cytosol)

19. Fe-enterobactin transport via ABC system (periplasm), EC 3.6.3.34
   ATP [cytosol] + H2O [cytosol] + Fe-enterobactin [periplasm] -> ADP [cytosol] + Fe-enterobactin [cytosol] + H+ [cytosol] + Phosphate [cytosol]
   Genes: WP_017382515.1 and WP_026094382.1 and WP_032103091.1 and WP_033486426.1

20. Enterochelin Esterase (Fe containing)
   Fe-enterobactin + 3 H2O -> 3 2,3-dihydroxybenzoylserine + Fe3+ + 3 H+  (cytosol)
   Genes: WP_032671333.1

21. Enterochelin transport (secretion periplasm)
   Enterochelin [periplasm] + H+ [periplasm] -> H+ [cytosol] + Enterochelin [extracellular space]
   Genes: WP_017383706.1 or WP_023303703.1 or WP_069596016.1

22. Ferroxamine transport via ABC system (periplasm)
   ATP [cytosol] + H2O [cytosol] + Ferroxamine [periplasm] -> ADP [cytosol] + Ferroxamine [cytosol] + H+ [cytosol] + Phosphate [cytosol]
   Genes: WP_003856240.1 and WP_047733132.1 and WP_049134018.1

23. Ferroxamine reductase
   FADH2 + 2 Ferroxamine -> FAD + 2 Fe2+ + 2 Ferroxamine minus Fe(3) + 2 H+  (cytosol)
   Genes: WP_003856570.1

24. Iron (Fe+2) transport out via proton antiport (periplasm)
   Fe2+ [cytosol] + H+ [periplasm] -> H+ [cytosol] + Fe2+ [periplasm]
   Genes: WP_017382698.1

25. Iron (II) transport via ABC system (periplasm)
   ATP [cytosol] + H2O [cytosol] + Fe2+ [periplasm] -> ADP [cytosol] + Fe2+ [cytosol] + H+ [cytosol] + Phosphate [cytosol]
   Genes: WP_015570397.1 or WP_069596047.1

26. Iron (II) transport in via proton symport (periplasm)
   Fe2+ [periplasm] + H+ [periplasm] -> Fe2+ [cytosol] + H+ [cytosol]
   Genes: WP_023295104.1

27. Iron (+2) transport in via permease (no H+)
   Fe2+ [periplasm] -> Fe2+ [cytosol]
   Genes: WP_015571892.1

28. Ferroxidase, EC 1.16.3.1
   4 Fe2+ + 4 H+ + O2 -> 4 Fe3+ + 2 H2O  (periplasm)
   Genes: WP_069595644.1

29. Ferroxamine (minus Fe3) secretion (to periplasm)
   Ferroxamine minus Fe(3) [cytosol] + H+ [periplasm] -> H+ [cytosol] + Ferroxamine minus Fe(3) [periplasm]

30. Ferroxamine (minus Fe3) secretion (to extracellular)
   Ferroxamine minus Fe(3) [periplasm] + H+ [periplasm] -> H+ [cytosol] + Ferroxamine minus Fe(3) [extracellular space]

31. Ferroxamine reductase
   2 Ferroxamine + Reduced FMN -> 2 Fe2+ + 2 Ferroxamine minus Fe(3) + FMN + 2 H+  (cytosol)
   Genes: WP_003856570.1

32. Ferroxamine reductase
   2 Ferroxamine + Reduced riboflavin -> 2 Fe2+ + 2 Ferroxamine minus Fe(3) + 2 H+ + Riboflavin  (cytosol)
   Genes: WP_003856570.1

33. Mercury (Hg+2) ABC transporter (periplasm)
   ATP [cytosol] + H2O [cytosol] + Hg2+ [cytosol] -> ADP [cytosol] + H+ [cytosol] + Phosphate [cytosol] + Hg2+ [periplasm]
   Genes: WP_033488076.1

34. Mercury (Hg+2) transport out via proton antiport (periplasm)
   Hg2+ [cytosol] + H+ [periplasm] -> H+ [cytosol] + Hg2+ [periplasm]
   Genes: WP_017382698.1

35. Magnesium (+2) transport in via diffusion
   Magnesium [periplasm] -> Magnesium [cytosol]
   Genes: corA

36. Magnesium (Mg+2) ABC transporter (ubtake, periplasm), EC 3.6.3.2
   ATP [cytosol] + H2O [cytosol] + Magnesium [periplasm] -> ADP [cytosol] + H+ [cytosol] + Magnesium [cytosol] + Phosphate [cytosol]
   Genes: mgtE or WP_033487920.1

37. Molybdate transport via ABC system (periplasm), EC 3.6.3.29
   ATP [cytosol] + H2O [cytosol] + Molybdate [periplasm] -> ADP [cytosol] + H+ [cytosol] + Molybdate [cytosol] + Phosphate [cytosol]
   Genes: (WP_003858545.1 and WP_017384951.1 and WP_017694124.1) or (WP_003861305.1 and WP_017383478.1 and WP_032649009.1 and WP_069595976.1) or (WP_003861305.1 and WP_017383478.1 and WP_032660777.1 and WP_069595976.1)

38. Nitrious oxide transport (diffusion)
   Nitrous oxide [periplasm] <-> Nitrous oxide [cytosol]
   Genes: none (spontaneous)

39. Sodium proton antiporter (H:NA is 1.5) (periplasm)
   2 Sodium [cytosol] + 3 H+ [periplasm] -> 3 H+ [cytosol] + 2 Sodium [periplasm]
   Genes: WP_017693269.1

40. Sodium proton antiporter (H:NA is 2) (periplasm)
   Sodium [cytosol] + 2 H+ [periplasm] -> 2 H+ [cytosol] + Sodium [periplasm]
   Genes: WP_033486732.1

41. Sodium transport out via proton antiport (cytoplasm to periplasm)
   Sodium [cytosol] + H+ [periplasm] -> H+ [cytosol] + Sodium [periplasm]
   Genes: WP_003856672.1 or WP_017384312.1 or WP_033487108.1 or WP_069595726.1

42. Ammonia reversible transport (periplasm)
   Ammonium [periplasm] <-> Ammonium [cytosol]
   Genes: WP_015571265.1 (can also be spontaneous)

43. NO transport (diffusion)
   Nitric oxide [periplasm] <-> Nitric oxide [cytosol]
   Genes: none (spontaneous)

44. O2 transport via diffusion (periplasm)
   O2 [periplasm] <-> O2 [cytosol]
   Genes: none (spontaneous)

45. Phosphate reversible transport via symport (periplasm)
   H+ [periplasm] + Phosphate [periplasm] <-> H+ [cytosol] + Phosphate [cytosol]
   Genes: WP_003861225.1

46. Phosphate transport via ABC system (uptake, periplasm), EC 3.6.3.27
   ATP [cytosol] + H2O [cytosol] + Phosphate [periplasm] -> ADP [cytosol] + H+ [cytosol] + 2 Phosphate [cytosol]
   Genes: pstB and pstA and WP_015570141.1 and WP_017383706.1

47. Salmochelin S4 Fe III transport via ABC system periplasm
   ATP [cytosol] + H2O [cytosol] + Salmochelin-S4-Fe-III [periplasm] -> ADP [cytosol] + H+ [cytosol] + Phosphate [cytosol] + Salmochelin-S4-Fe-III [cytosol]
   Genes: (WP_003858352.1 and WP_026094382.1 and WP_032653098.1 and WP_050515863.1) or (WP_017382515.1 and WP_026094382.1 and WP_032103091.1 and WP_033486426.1)

48. Salmochelin S4 Fe III reduction Fe III unloading
   Reduced riboflavin + 2 Salmochelin-S4-Fe-III -> 2 Fe2+ + 2 H+ + Riboflavin + 2 Salmochelin-S4  (cytosol)

49. Salmochelin S4 transport secretion periplasm
   H+ [periplasm] + Salmochelin-S4 [periplasm] -> H+ [cytosol] + Salmochelin-S4 [extracellular space]

50. Sulfate transport in via proton symport (periplasm to cytoplasm)
   H+ [periplasm] + Sulfate [periplasm] -> H+ [cytosol] + Sulfate [cytosol]
   Genes: WP_023296766.1

51. Sulfate transport via ABC system (periplasm), EC 3.6.3.25
   ATP [cytosol] + H2O [cytosol] + Sulfate [periplasm] -> ADP [cytosol] + H+ [cytosol] + Phosphate [cytosol] + Sulfate [cytosol]
   Genes: (WP_003858545.1 and WP_017384951.1 and WP_017694124.1) or (WP_003861305.1 and WP_017383478.1 and WP_032649009.1 and WP_069595976.1) or (WP_003861305.1 and WP_017383478.1 and WP_032660777.1 and WP_069595976.1)

52. Thiosulfate transport via ABC system (periplasm), EC 3.6.3.25
   ATP [cytosol] + H2O [cytosol] + Thiosulfate [periplasm] -> ADP [cytosol] + H+ [cytosol] + Phosphate [cytosol] + Thiosulfate [cytosol]
   Genes: (WP_003861305.1 and WP_017383478.1 and WP_032649009.1 and WP_069595976.1) or (WP_003861305.1 and WP_017383478.1 and WP_032660777.1 and WP_069595976.1)

53. Cadmium (Cd+2) ABC transporter (periplasm), EC 3.6.3.46
   ATP [cytosol] + Cadmium [cytosol] + H2O [cytosol] -> ADP [cytosol] + H+ [cytosol] + Phosphate [cytosol] + Cadmium [periplasm]
   Genes: WP_033488076.1

54. Cadmium (+2) transport in via permease (no H+)
   Cadmium [periplasm] -> Cadmium [cytosol]
   Genes: WP_015571892.1

55. Cadmium (Cd+2) transport out via proton antiport (periplasm)
   Cadmium [cytosol] + H+ [periplasm] -> H+ [cytosol] + Cadmium [periplasm]
   Genes: WP_015571102.1 or WP_017382698.1

56. Cobalt (Co+2) ABC transporter (periplasm)
   ATP [cytosol] + Co2+ [cytosol] + H2O [cytosol] -> ADP [cytosol] + H+ [cytosol] + Phosphate [cytosol] + Co2+ [periplasm]
   Genes: WP_033488076.1

57. Cobalt transport in via permease (no H+)
   Co2+ [periplasm] -> Co2+ [cytosol]
   Genes: corA or WP_015571892.1

58. Cobalt (Co+2) transport out via proton antiport (periplasm)
   Co2+ [cytosol] + H+ [periplasm] -> H+ [cytosol] + Co2+ [periplasm]
   Genes: WP_015571102.1 or WP_017382698.1

59. Potassium ABC transporter (periplasm), EC 3.6.3.12
   ATP [cytosol] + H2O [cytosol] + Potassium [periplasm] -> ADP [cytosol] + H+ [cytosol] + Potassium [cytosol] + Phosphate [cytosol]
   Genes: (WP_032652982.1 and WP_032652983.1 and WP_033486400.1) or (kdpF and WP_032652982.1 and WP_032652983.1 and WP_033486400.1)

60. Potassium transport out via proton antiport (periplasm)
   Potassium [cytosol] + H+ [periplasm] -> H+ [cytosol] + Potassium [periplasm]
   Genes: WP_003856672.1 or WP_017383218.1 or WP_033486738.1 or WP_033487108.1 or WP_033488043.1 or WP_069595726.1

61. Potassium transport in via proton symport (periplasm)
   H+ [periplasm] + Potassium [periplasm] -> H+ [cytosol] + Potassium [cytosol]
   Genes: trkA or kup or (sapD and trkA)

62. Manganese (Mn+2) transport out via proton antiport (periplasm)
   Mn2+ [cytosol] + H+ [periplasm] -> H+ [cytosol] + Mn2+ [periplasm]
   Genes: WP_015571102.1 or WP_017382698.1

63. Manganese transport in via permease (no H+)
   Mn2+ [periplasm] -> Mn2+ [cytosol]
   Genes: WP_015571892.1

64. Manganese Mn2 transport via ABC system periplasm, EC 3.6.3.35
   ATP [cytosol] + H2O [cytosol] + Mn2+ [periplasm] -> ADP [cytosol] + H+ [cytosol] + Mn2+ [cytosol] + Phosphate [cytosol]
   Genes: WP_023303259.1 and WP_032647626.1 and WP_032652915.1 and WP_033486429.1

65. Nickle (Ni+2) ABC transporter (periplasm), EC 3.6.3.24
   ATP [cytosol] + H2O [cytosol] + Nickel [cytosol] -> ADP [cytosol] + H+ [cytosol] + Phosphate [cytosol] + Nickel [periplasm]
   Genes: WP_033488076.1

66. Nickel (+2) transport in via permease (no H+)
   Nickel [periplasm] -> Nickel [cytosol]
   Genes: corA

67. Nickle (Ni+2) transport out via proton antiport (periplasm)
   Nickel [cytosol] + H+ [periplasm] -> H+ [cytosol] + Nickel [periplasm]
   Genes: WP_015571102.1 or WP_017382698.1

68. Nickel transport via ABC system (uptake, periplasm), EC 3.6.3.24
   ATP [cytosol] + H2O [cytosol] + Nickel [periplasm] -> ADP [cytosol] + H+ [cytosol] + Nickel [cytosol] + Phosphate [cytosol]
   Genes: WP_033487920.1

69. Nitrite transport in via proton symport, reversible (periplasm)
   H+ [periplasm] + Nitrite [periplasm] <-> H+ [cytosol] + Nitrite [cytosol]
   Genes: WP_017693303.1

70. Nitrate transport in via nitrite antiport (periplasm)
   Nitrite [cytosol] + Nitrate [periplasm] -> Nitrate [cytosol] + Nitrite [periplasm]
   Genes: WP_003857034.1 or WP_017693303.1

71. Zinc (Zn+2) ABC transporter, efflux (periplasm), EC 3.6.3.5
   ATP [cytosol] + H2O [cytosol] + Zinc [cytosol] -> ADP [cytosol] + H+ [cytosol] + Phosphate [cytosol] + Zinc [periplasm]
   Genes: WP_033488076.1

72. Zinc transport in via permease (no H+)
   Zinc [periplasm] -> Zinc [cytosol]
   Genes: WP_015571892.1

73. Zinc (Zn+2) transport out via proton antiport (periplasm)
   Zinc [cytosol] + H+ [periplasm] -> H+ [cytosol] + Zinc [periplasm]
   Genes: WP_015571102.1 or WP_017382698.1

74. Zinc (Zn+2) transport via ABC system (periplasm), EC 3.6.3.5
   ATP [cytosol] + H2O [cytosol] + Zinc [periplasm] -> ADP [cytosol] + H+ [cytosol] + Phosphate [cytosol] + Zinc [cytosol]
   Genes: WP_015570280.1 and WP_023296806.1 and WP_023296807.1

Subsystem: Inorganic Ion Transport and Metabolism